Cardiolipin Biosynthesis CL(16:1(9Z)/16:1(9Z)/16:1(9Z)/18:1(9Z)) (SMP0098681, PW099704)

Organism: Drosophila melanogaster
Category: Metabolic

Reactions and transport
1. NADH + Dihydroxyacetone phosphate + Hydrogen Ion => NAD + Glycerol 3-phosphate; catalysed by Glycerol-3-phosphate dehydrogenase [NAD(+)], cytoplasmic (Gpdh)
2. Palmitoleyl-CoA + Glycerol 3-phosphate => Coenzyme A + LPA(16:1(9Z)/0:0); catalysed by BcDNA.GH07066 (mino)
3. LPA(16:1(9Z)/0:0) + Palmitoleyl-CoA => Coenzyme A + PA(16:1(9Z)/16:1(9Z)); catalysed by 1-acyl-sn-glycerol-3-phosphate acyltransferase (Agpat1)
4. Transport: PA(16:1(9Z)/16:1(9Z)) [Mitochondrial Outer Membrane] => PA(16:1(9Z)/16:1(9Z)) [Mitochondrial Inner Membrane]
5. Cytidine triphosphate + PA(16:1(9Z)/16:1(9Z)) => CDP-DG(16:1(9Z)/16:1(9Z)) + Pyrophosphate; catalysed by Phosphatidate cytidylyltransferase (CdsA-RA); EC 2.7.7.41
6. CDP-DG(16:1(9Z)/16:1(9Z)) + Glycerol 3-phosphate => Cytidine monophosphate + PGP(16:1(9Z)/16:1(9Z)); catalysed by CDP-diacylglycerol--glycerol-3-phosphate 3-phosphatidyltransferase (PL D); EC 2.7.8.5
7. PGP(16:1(9Z)/16:1(9Z)) + Water => PG(16:1(9Z)/16:1(9Z)) + Phosphate; catalysed by Phosphatidylglycerophosphatase and protein-tyrosine phosphatase 1 (PTPMT1)
8. PG(16:1(9Z)/16:1(9Z)) + CDP-DG(16:1(9Z)/18:1(9Z)) => Cytidine monophosphate + CL(16:1(9Z)/16:1(9Z)/16:1(9Z)/18:1(9Z)); catalysed by Probable cardiolipin synthase (CMP-forming) (CLS)

Linked pathways
Glycolysis via Dihydroxyacetone phosphate

Proteins
Phosphatidate cytidylyltransferase (CdsA-RA, B6IDT4); BcDNA.GH07066 (mino, Q9Y137); 1-acyl-sn-glycerol-3-phosphate acyltransferase (Agpat1, Q9VYJ4); Glycerol-3-phosphate dehydrogenase [NAD(+)], cytoplasmic (Gpdh, Q9VML0); CDP-diacylglycerol--glycerol-3-phosphate 3-phosphatidyltransferase (PL D, Q9VE36); Phosphatidylglycerophosphatase and protein-tyrosine phosphatase 1 (PTPMT1, Q9VCI6); Probable cardiolipin synthase (CMP-forming) (CLS, Q9VBN4)

Metabolites
CDP-DG(16:1(9Z)/16:1(9Z)); CDP-DG(16:1(9Z)/18:1(9Z)); CL(16:1(9Z)/16:1(9Z)/16:1(9Z)/18:1(9Z)); Coenzyme A; Cytidine monophosphate; Cytidine triphosphate; Dihydroxyacetone phosphate; Glycerol 3-phosphate; Hydrogen Ion; LPA(16:1(9Z)/0:0); NAD; NADH; PA(16:1(9Z)/16:1(9Z)); PG(16:1(9Z)/16:1(9Z)); PGP(16:1(9Z)/16:1(9Z)); Palmitoleyl-CoA; Phosphate; Pyrophosphate; Water

Summary
Cardiolipin (CL) is an important component of the inner mitochondrial membrane where it constitutes about 20% of the total lipid composition. It is essential for the optimal function of numerous enzymes that are involved in mitochondrial energy metabolism (Wikipedia). Cardiolipin biosynthesis occurs mainly in the mitochondria, but there also exists an alternative synthesis route for CDP-diacylglycerol that takes place in the endoplasmic reticulum. This second route may supplement this pathway. All membrane-localized enzymes are coloured dark green in the image. First, dihydroxyacetone phosphate (or glycerone phosphate) from glycolysis is used by the cytosolic enzyme glycerol-3-phosphate dehydrogenase [NAD(+)] to synthesize sn-glycerol 3-phosphate. Second, the mitochondrial outer membrane enzyme glycerol-3-phosphate acyltransferase esterifies an acyl-group to the sn-1 position of sn-glycerol 3-phosphate to form 1-acyl-sn-glycerol 3-phosphate (lysophosphatidic acid or LPA). Third, the enzyme 1-acyl-sn-glycerol-3-phosphate acyltransferase converts LPA into phosphatidic acid (PA or 1,2-diacyl-sn-glycerol 3-phosphate) by esterifying an acyl-group to the sn-2 position of the glycerol backbone. PA is then transferred to the inner mitochondrial membrane to continue cardiolipin synthesis. Fourth, magnesium-dependent phosphatidate cytidylyltransferase catalyzes the conversion of PA into CDP-diacylglycerol. Fifth, CDP-diacylglycerol--glycerol-3-phosphate 3-phosphatidyltransferase synthesizes phosphatidylglycerophosphate (PGP). Sixth, phosphatidylglycerophosphatase and protein-tyrosine phosphatase dephosphorylates PGP to form phosphatidylglycerol (PG). Last, cardiolipin synthase catalyzes the synthesis of cardiolipin by transferring a phosphatidyl group from a second CDP-diacylglycerol to PG. It requires a divalent metal cation cofactor.